Streptomycin biosynthesis in Companilactobacillus farciminis KCTC 3681 = DSM 20184
Subsystem of Lactobacillus farciminis KCTC 3681 = DSM 20184 (Tjmoutinho/Lactobacillus), a genome-scale metabolic model of Companilactobacillus farciminis KCTC 3681 = DSM 20184. It holds 4 reactions and 4 genes.
The model file names no subsystems; reactions are grouped by the subsystem or pathway that their identifiers have in BiGG, VMH, KEGG or MetaCyc, so a group may be only a fragment of its pathway.

- H2O + Inositol 3-phosphate -> Phosphate + L-Inositol in the cytosol. 1D-myo-Inositol 3-phosphate phosphohydrolase (EC 3.1.3.25), encoded by 936140_._5_._peg_._1867.
- NAD + L-Inositol <-> NADH + H+ + 2-Inosose in the cytosol. myo-Inositol:NAD+ 2-oxidoreductase (EC 1.1.1.18), encoded by 936140_._5_._peg_._1659.
- ATP + Streptomycin <-> ADP + Streptomycin 6-phosphate in the cytosol. ATP:streptomycin 6-phosphotransferase (EC 2.7.1.72), encoded by 936140_._5_._peg_._2399.
- ATP + D-Glucose <-> ADP + H+ + D-glucose-6-phosphate in the cytosol. ATP:D-glucose 6-phosphotransferase (EC 2.7.1.1, 2.7.1.2), encoded by 936140_._5_._peg_._1389.